Cardiolipin Biosynthesis CL(18:0/20:2(11Z,14Z)/18:1(9Z)/16:1(9Z)) (SMP0650946)

Organism: Rattus norvegicus
Category: Metabolite Pathway / Metabolic
Propagated by homology from SMP0213039

Summary:
Cardiolipin (CL) is an important component of the inner mitochondrial membrane where it constitutes about 20% of the total lipid composition. It is essential for the optimal function of numerous enzymes that are involved in mitochondrial energy metabolism (Wikipedia). Cardiolipin biosynthesis occurs mainly in the mitochondria, but there also exists an alternative synthesis route for CDP-diacylglycerol that takes place in the endoplasmic reticulum. This second route may supplement this pathway. All membrane-localized enzymes are coloured dark green in the image. First, dihydroxyacetone phosphate (or glycerone phosphate) from glycolysis is used by the cytosolic enzyme glycerol-3-phosphate dehydrogenase [NAD(+)] to synthesize sn-glycerol 3-phosphate. Second, the mitochondrial outer membrane enzyme glycerol-3-phosphate acyltransferase esterifies an acyl-group to the sn-1 position of sn-glycerol 3-phosphate to form 1-acyl-sn-glycerol 3-phosphate (lysophosphatidic acid or LPA). Third, the enzyme 1-acyl-sn-glycerol-3-phosphate acyltransferase converts LPA into phosphatidic acid (PA or 1,2-diacyl-sn-glycerol 3-phosphate) by esterifying an acyl-group to the sn-2 position of the glycerol backbone. PA is then transferred to the inner mitochondrial membrane to continue cardiolipin synthesis. Fourth, magnesium-dependent phosphatidate cytidylyltransferase catalyzes the conversion of PA into CDP-diacylglycerol. Fifth, CDP-diacylglycerol--glycerol-3-phosphate 3-phosphatidyltransferase synthesizes phosphatidylglycerophosphate (PGP). Sixth, phosphatidylglycerophosphatase and protein-tyrosine phosphatase dephosphorylates PGP to form phosphatidylglycerol (PG). Last, cardiolipin synthase catalyzes the synthesis of cardiolipin by transferring a phosphatidyl group from a second CDP-diacylglycerol to PG. It requires a divalent metal cation cofactor.

References:
PMID 15057822, PMID 22673903, PMID 15489334, PMID 15632090